Cell Envelope Biosynthesis in an organism or community that the file does not name
Subsystem of SRR9205712.asm1 (Gibbons-Lab/2021_microbiome_course_data), a genome-scale metabolic model of an organism or community that the file does not name. It holds 44 reactions and 35 genes.
The model file names no subsystems; reactions are grouped by the subsystem or pathway that their identifiers have in BiGG, VMH, KEGG or MetaCyc, so a group may be only a fragment of its pathway.

1. 3-hydroxyacyl-[acyl-carrier-protein] dehydratase (n-C8:0) (3HAD80), EC 2.3.1.-, 2.3.1.85, 2.3.1.86, 4.2.1.58, 4.2.1.59, 4.2.1.61
   (R)-3-Hydroxyoctanoyl-[acyl-carrier protein] => H2O + Trans-Oct-2-enoyl-[acyl-carrier protein]  (cytosol)
   Genes: k141_108_7

2. Enoyl-[acyl-carrier-protein] reductase (NADH) (n-C8:0) (EAR80x), EC 2.3.1.-
   H+ + Nicotinamide adenine dinucleotide - reduced + Trans-Oct-2-enoyl-[acyl-carrier protein] => Nicotinamide adenine dinucleotide + Octanoyl-ACP (n-C8:0ACP)  (cytosol)
   Genes: k141_60_19

3. Fatty-acyl-ACP hydrolase (FA80ACPHi), EC 3.1.2.21
   H2O + Octanoyl-ACP (n-C8:0ACP) => Acyl carrier protein + H+ + Octanoate (n-C8:0)  (cytosol)

4. Acyl-[acyl-carrier-protein] synthetase  (n-C14:1) (AACPS2), EC 6.2.1.20
   Acyl carrier protein + ATP + Tetradecenoate (n-C14:1) => AMP + Diphosphate + Cis-tetradec-7-enoyl-[acyl-carrier protein] (n-C14:1)  (cytosol)
   Genes: k141_20_89 or k141_87_11 or (k141_103_171 and k141_87_11) or (k141_66_6 and k141_87_11)

5. Acyl-[acyl-carrier-protein] synthetase  (n-C16:1) (AACPS4)
   Acyl carrier protein + ATP + Hexadecenoate (n-C16:1) => AMP + Cis-hexadec-9-enoyl-[acyl-carrier protein] (n-C16:1) + Diphosphate  (cytosol)
   Genes: k141_20_89 or k141_87_11 or (k141_103_171 and k141_87_11) or (k141_66_6 and k141_87_11)

6. Acyl-[acyl-carrier-protein] synthetase  (n-C12:0) (AACPS7), EC 6.2.1.
   Acyl carrier protein + ATP + Dodecanoate (n-C12:0) => AMP + Dodecanoyl-ACP (n-C12:0ACP) + Diphosphate  (cytosol)
   Genes: k141_20_89 or k141_87_11 or (k141_103_171 and k141_87_11) or (k141_66_6 and k141_87_11)

7. Acyl-[acyl-carrier-protein] synthetase  (n-C8:0) (AACPS9), EC 6.2.1.
   Acyl carrier protein + ATP + Octanoate (n-C8:0) => AMP + Octanoyl-ACP (n-C8:0ACP) + Diphosphate  (cytosol)
   Genes: k141_20_89 or k141_87_11 or (k141_103_171 and k141_87_11) or (k141_66_6 and k141_87_11)

8. D-alanine-D-alanine ligase (reversible) (ALAALAr), EC 6.3.2.4
   2 D-Alanine + ATP <=> ADP + D-Alanyl-D-alanine + H+ + Phosphate  (cytosol)
   Genes: k141_51_224 or k141_5_152

9. UDP-N-acetylmuramoyl-L-alanyl-D-glutamyl-meso-2,6-diaminopimeloyl-D-alanyl-D-alanine synthetase (UGMDDS), EC 6.3.2.10
   D-Alanyl-D-alanine + ATP + UDP-N-acetylmuramoyl-L-alanyl-D-gamma-glutamyl-meso-2,6-diaminopimelate => ADP + H+ + Phosphate + UDP-N-acetylmuramoyl-L-alanyl-D-glutamyl-meso-2,6-diaminopimeloyl-D-alanyl-D-alanine  (cytosol)
   Genes: k141_51_160

10. Phospho-N-acetylmuramoyl-pentapeptide-transferase (meso-2,6-diaminopimelate) (PAPPT3), EC 2.7.8.13
   Undecaprenyl phosphate + UDP-N-acetylmuramoyl-L-alanyl-D-glutamyl-meso-2,6-diaminopimeloyl-D-alanyl-D-alanine => Undecaprenyl-diphospho-N-acetylmuramoyl-L-alanyl-D-glutamyl-meso-2,6-diaminopimeloyl-D-alanyl-D-alanine + UMP  (cytosol)
   Genes: k141_87_108

11. UDP-N-acetylglucosamine-N-acetylmuramyl-(pentapeptide)pyrophosphoryl-undecaprenol N-acetylglucosamine transferase (UAGPT3), EC 2.4.1.227
   UDP-N-acetyl-D-glucosamine + Undecaprenyl-diphospho-N-acetylmuramoyl-L-alanyl-D-glutamyl-meso-2,6-diaminopimeloyl-D-alanyl-D-alanine => H+ + Undecaprenyl-diphospho-N-acetylmuramoyl-(N-acetylglucosamine)-L-ala-D-glu-meso-2,6-diaminopimeloyl-D-ala-D-ala + UDP  (cytosol)
   Genes: k141_87_105

12. Fatty-acid-CoA ligase (decanoate transport via vectoral Co-A coupling) (FACOAL100t2pp)
   ATP [cytosol] + Coenzyme A [cytosol] + Decanoate (n-C10:0) [periplasm] + H+ [periplasm] => AMP [cytosol] + Decanoyl-CoA (n-C10:0CoA) [cytosol] + H+ [cytosol] + Diphosphate [cytosol]
   Genes: k141_121_340 or k141_20_89 or k141_3_421 or k141_51_275

13. Fatty-acid-CoA thioesterase (decanoate) (FACOAE100), EC 3.1.2.2
   Decanoyl-CoA (n-C10:0CoA) + H2O => Coenzyme A + Decanoate (n-C10:0) + H+  (cytosol)

14. Fatty-acid-CoA ligase (dodecanoate transport via vectoral Co-A coupling) (FACOAL120t2pp)
   ATP [cytosol] + Coenzyme A [cytosol] + Dodecanoate (n-C12:0) [periplasm] + H+ [periplasm] => AMP [cytosol] + Dodecanoyl-CoA (n-C12:0CoA) [cytosol] + H+ [cytosol] + Diphosphate [cytosol]
   Genes: k141_121_340 or k141_20_89 or k141_3_421 or k141_51_275

15. Fatty-acid-CoA thioesterase (dodecanoate) (FACOAE120), EC 3.1.2.2
   Dodecanoyl-CoA (n-C12:0CoA) + H2O => Coenzyme A + Dodecanoate (n-C12:0) + H+  (cytosol)

16. Fatty-acid-CoA ligase (tetradecanoate transport via vectoral Co-A coupling) (FACOAL140t2pp)
   ATP [cytosol] + Coenzyme A [cytosol] + H+ [periplasm] + Tetradecanoate (n-C14:0) [periplasm] => AMP [cytosol] + H+ [cytosol] + Diphosphate [cytosol] + Tetradecanoyl-CoA (n-C14:0CoA) [cytosol]
   Genes: k141_121_340 or k141_20_89 or k141_3_421 or k141_51_275

17. Fatty-acid-CoA thioesterase (tetradecanoate) (FACOAE140), EC 3.1.2.2
   H2O + Tetradecanoyl-CoA (n-C14:0CoA) => Coenzyme A + H+ + Tetradecanoate (n-C14:0)  (cytosol)

18. Fatty-acid-CoA ligase (tetradecenoate transport via vectoral Co-A coupling) (FACOAL141t2pp)
   ATP [cytosol] + Coenzyme A [cytosol] + H+ [periplasm] + Tetradecenoate (n-C14:1) [periplasm] => AMP [cytosol] + H+ [cytosol] + Diphosphate [cytosol] + Tetradecenoyl-CoA (n-C14:1CoA) [cytosol]
   Genes: k141_121_340 or k141_20_89 or k141_3_421 or k141_51_275

19. Fatty-acid-CoA thioesterase (tetradecenoate) (FACOAE141)
   H2O + Tetradecenoyl-CoA (n-C14:1CoA) => Coenzyme A + H+ + Tetradecenoate (n-C14:1)  (cytosol)

20. Fatty-acid-CoA ligase (hexadecanoate transport via vectoral Co-A coupling) (FACOAL160t2pp)
   ATP [cytosol] + Coenzyme A [cytosol] + H+ [periplasm] + Hexadecanoate (n-C16:0) [periplasm] => AMP [cytosol] + H+ [cytosol] + Palmitoyl-CoA (n-C16:0CoA) [cytosol] + Diphosphate [cytosol]
   Genes: k141_121_340 or k141_20_89 or k141_3_421 or k141_51_275

21. Fatty-acid-CoA thioesterase (hexadecanoate) (FACOAE160), EC 3.1.2.2, 3.1.2.22
   H2O + Palmitoyl-CoA (n-C16:0CoA) => Coenzyme A + H+ + Hexadecanoate (n-C16:0)  (cytosol)

22. Fatty-acid-CoA ligase (hexadecenoate transport via vectoral Co-A coupling) (FACOAL161t2pp)
   ATP [cytosol] + Coenzyme A [cytosol] + H+ [periplasm] + Hexadecenoate (n-C16:1) [periplasm] => AMP [cytosol] + H+ [cytosol] + Hexadecenoyl-CoA (n-C16:1CoA) [cytosol] + Diphosphate [cytosol]
   Genes: k141_121_340 or k141_20_89 or k141_3_421 or k141_51_275

23. Fatty-acid-CoA thioesterase (hexadecenoate) (FACOAE161)
   H2O + Hexadecenoyl-CoA (n-C16:1CoA) => Coenzyme A + H+ + Hexadecenoate (n-C16:1)  (cytosol)

24. Fatty-acid-CoA ligase (octadecanoate transport via vectoral Co-A coupling) (FACOAL180t2pp)
   ATP [cytosol] + Coenzyme A [cytosol] + H+ [periplasm] + Octadecanoate (n-C18:0) [periplasm] => AMP [cytosol] + H+ [cytosol] + Diphosphate [cytosol] + Stearoyl-CoA (n-C18:0CoA) [cytosol]
   Genes: k141_121_340 or k141_20_89 or k141_3_421 or k141_51_275

25. Fatty-acid-CoA ligase (octadecenoate transport via vectoral Co-A coupling) (FACOAL181t2pp)
   ATP [cytosol] + Coenzyme A [cytosol] + H+ [periplasm] + Octadecenoate (n-C18:1) [periplasm] => AMP [cytosol] + H+ [cytosol] + Octadecenoyl-CoA (n-C18:1CoA) [cytosol] + Diphosphate [cytosol]
   Genes: k141_121_340 or k141_20_89 or k141_3_421 or k141_51_275

26. Fatty-acid-CoA thioesterase (octadecenoate) (FACOAE181)
   H2O + Octadecenoyl-CoA (n-C18:1CoA) => Coenzyme A + H+ + Octadecenoate (n-C18:1)  (cytosol)

27. Fatty-acid-CoA ligase (hexanoate transport via vectoral Co-A coupling) (FACOAL60t2pp)
   ATP [cytosol] + Coenzyme A [cytosol] + H+ [periplasm] + Hexanoate (n-C6:0) [periplasm] => AMP [cytosol] + H+ [cytosol] + Hexanoyl-CoA (n-C6:0CoA) [cytosol] + Diphosphate [cytosol]
   Genes: k141_121_340 or k141_20_89 or k141_3_421 or k141_51_275

28. Fatty-acid-CoA thioesterase (hexanoate) (FACOAE60)
   H2O + Hexanoyl-CoA (n-C6:0CoA) => Coenzyme A + H+ + Hexanoate (n-C6:0)  (cytosol)

29. Fatty-acid-CoA ligase (octanoate transport via vectoral Co-A coupling) (FACOAL80t2pp)
   ATP [cytosol] + Coenzyme A [cytosol] + H+ [periplasm] + Octanoate (n-C8:0) [periplasm] => AMP [cytosol] + H+ [cytosol] + Octanoyl-CoA (n-C8:0CoA) [cytosol] + Diphosphate [cytosol]
   Genes: k141_121_340 or k141_20_89 or k141_3_421 or k141_51_275

30. Glucosamine-1-phosphate N-acetyltransferase (G1PACT), EC 2.3.1.157, 2.3.1.4
   Acetyl-CoA + D-Glucosamine 1-phosphate => N-Acetyl-D-glucosamine 1-phosphate + Coenzyme A + H+  (cytosol)
   Genes: k141_128_96 or k141_20_162 or k141_59_59 or k141_5_129

31. UDP-N-acetylglucosamine diphosphorylase (UAGDP), EC 2.7.7.23
   N-Acetyl-D-glucosamine 1-phosphate + H+ + UTP => Diphosphate + UDP-N-acetyl-D-glucosamine  (cytosol)
   Genes: k141_128_96 or k141_20_162 or k141_59_59 or k141_5_129

32. UDP-N-acetylglucosamine 1-carboxyvinyltransferase (UAGCVT), EC 2.5.1.7
   Phosphoenolpyruvate + UDP-N-acetyl-D-glucosamine => Phosphate + UDP-N-acetyl-3-O-(1-carboxyvinyl)-D-glucosamine  (cytosol)
   Genes: k141_57_16

33. UDP-N-acetylenolpyruvoylglucosamine reductase (UAPGR), EC 1.3.1.98
   H+ + Nicotinamide adenine dinucleotide phosphate - reduced + UDP-N-acetyl-3-O-(1-carboxyvinyl)-D-glucosamine => Nicotinamide adenine dinucleotide phosphate + UDP-N-acetylmuramate  (cytosol)
   Genes: k141_20_175 or k141_5_12

34. UDP-N-acetylmuramoyl-L-alanine synthetase (UAMAS), EC 6.3.2.8
   L-Alanine + ATP + UDP-N-acetylmuramate => ADP + H+ + Phosphate + UDP-N-acetylmuramoyl-L-alanine  (cytosol)
   Genes: k141_87_104 or k141_87_107

35. UDP-N-acetylmuramoyl-L-alanyl-D-glutamate synthetase (UAMAGS), EC 6.3.2.9
   ATP + D-Glutamate + UDP-N-acetylmuramoyl-L-alanine => ADP + H+ + Phosphate + UDP-N-acetylmuramoyl-L-alanyl-D-glutamate  (cytosol)
   Genes: k141_87_107

36. UDP-N-acetylmuramoyl-L-alanyl-D-glutamyl-meso-2,6-diaminopimelate synthetase (UAAGDS), EC 6.3.2.13
   Meso-2,6-Diaminoheptanedioate + ATP + UDP-N-acetylmuramoyl-L-alanyl-D-glutamate => ADP + H+ + Phosphate + UDP-N-acetylmuramoyl-L-alanyl-D-gamma-glutamyl-meso-2,6-diaminopimelate  (cytosol)
   Genes: k141_87_109

37. UTP-glucose-1-phosphate uridylyltransferase (irreversible) (GALUi), EC 2.7.7.64, 2.7.7.9
   D-Glucose 1-phosphate + H+ + UTP => Diphosphate + UDPglucose  (cytosol)
   Genes: k141_128_96 or k141_58_39

38. Glutamine-fructose-6-phosphate transaminase (GF6PTA), EC 2.6.1.16
   D-Fructose 6-phosphate + L-Glutamine => D-Glucosamine 6-phosphate + L-Glutamate  (cytosol)
   Genes: k141_68_111

39. Phosphoglucosamine mutase (PGAMT), EC 5.4.2.10
   D-Glucosamine 1-phosphate <=> D-Glucosamine 6-phosphate  (cytosol)
   Genes: k141_35_63 or k141_60_28

40. Glutamate racemase (GLUR), EC 5.1.1.3
   D-Glutamate <=> L-Glutamate  (cytosol)
   Genes: k141_51_235

41. Mannose-1-phosphate guanylyltransferase (GDP) (MAN1PT2), EC 2.7.7.22
   GDP + H+ + D-Mannose 1-phosphate => GDP-D-mannose + Phosphate  (cytosol)
   Genes: k141_20_218 or k141_20_251 or k141_3_422

42. Myo-inositol 1-phosphatase (MI1PP), EC 3.1.3.25
   H2O + 1D-myo-Inositol 1-phosphate => Myo-Inositol + Phosphate  (cytosol)
   Genes: k141_3_388

43. Undecaprenyl-diphosphatase (UDCPDP)
   H2O + Undecaprenyl diphosphate => H+ + Phosphate + Undecaprenyl phosphate  (cytosol)
   Genes: k141_85_7 or k141_90_75

44. Undecaprenyl-diphosphatase (periplasm) (UDCPDPex)
   H2O + Undecaprenyl diphosphate => H+ + Phosphate + Undecaprenyl phosphate  (extracellular space)
   Genes: k141_90_75